One subsystem of 180311.0 (lanl/friendlyNets), a genome-scale metabolic model of Hespellia stercorisuis: 10 reactions and 10 genes.
The model file names no subsystems; reactions are grouped by the subsystem or pathway that their identifiers have in BiGG, VMH, KEGG or MetaCyc, so a group may be only a fragment of its pathway.

1. acetyl-CoA:3-methyl-2-oxobutanoate C-acetyltransferase (thioester-hydrolysing, carboxymethyl-forming), EC 2.3.3.13, 4.1.3.12
   H2O + Acetyl-CoA + 3-Methyl-2-oxobutanoate => 2-Isopropylmalate + CoA + H+  (cytosol)
   Genes: SHJ22331.1

2. 2-Isopropylmalate hydro-lyase, EC 4.2.1.33
   2-Isopropylmalate <=> H2O + 2-Isopropylmaleate  (cytosol)
   Genes: (SHK05856.1 and SHK05886.1) or SHK05886.1 or SHK05856.1

3. 3-Isopropylmalate hydro-lyase, EC 4.2.1.33
   3-Isopropylmalate <=> 2-Isopropylmaleate + H2O  (cytosol)
   Genes: (SHK05856.1 and SHK05886.1) or SHK05886.1 or SHK05856.1

4. (R)-2,3-Dihydroxy-3-methylpentanoate:NADP+ oxidoreductase (isomerizing), EC 1.1.1.86
   2,3-Dihydroxy-3-methylvalerate + NADP <=> (R)-3-Hydroxy-3-methyl-2-oxopentanoate + NADPH + H+  (cytosol)
   Genes: SHJ24754.1

5. 3-Isopropylmalate:NAD+ oxidoreductase, EC 1.1.1.85
   NAD + 3-Isopropylmalate <=> 2-isopropyl-3-oxosuccinate + NADH + H+  (cytosol)
   Genes: SHJ75820.1

6. 2-Oxo-4-methyl-3-carboxypentanoate decarboxylation
   H+ + 2-isopropyl-3-oxosuccinate => CO2 + 4MOP  (cytosol)

7. (R)-2,3-Dihydroxy-3-methylpentanoate hydro-lyase, EC 4.2.1.9
   2,3-Dihydroxy-3-methylvalerate => H2O + 3MOP  (cytosol)
   Genes: SHJ75853.1

8. (2R,3S)-3-methylmalate:NAD+ oxidoreductase, EC 1.1.1.85
   NADH + CO2 + 2-Oxobutyrate <=> D-erythro-3-Methylmalate + NAD  (cytosol)
   Genes: SHJ75820.1

9. (R)-2,3-Dihydroxy-3-methylbutanoate:NADP+ oxidoreductase (isomerizing), EC 1.1.1.86
   NADP + 2,3-Dihydroxy-isovalerate <=> 2-Oxo-3-hydroxyisovalerate + NADPH + H+  (cytosol)
   Genes: SHJ24754.1

10. pyruvate:2-oxobutanoate acetaldehydetransferase (decarboxylating), EC 2.2.1.6
   Pyruvate + H+ + 2-Oxobutyrate => 2-Aceto-2-hydroxybutanoate + CO2  (cytosol)
   Genes: SHJ34062.1 or SHJ24775.1 or SHJ75884.1 or SHJ34088.1

Genes: SHJ22331.1, SHJ24754.1, SHK05856.1, SHK05886.1, SHJ75820.1, SHJ75853.1, SHJ34062.1, SHJ24775.1, SHJ75884.1, SHJ34088.1

Subsystem: Valine, leucine and isoleucine biosynthesis